Phosphatidylethanolamine Biosynthesis PE(20:4(5E,8Z,12Z,14Z)-OH(11R)/16:0) (SMP0127411, PW129030)

Organism: Homo sapiens
Category: Metabolite Pathway / Metabolic

Summary:
Phosphatidylethanolamines (PE) are a class of phospholipids that incorporate a phosphoric acid headgroup into a diacylglycerol backbone. They are the second most abundant phospholipid in eukaryotic cell membranes, and contrary to phosphatidylcholine, it is concentrated with phosphatidylserine in the cell membrane's inner leaflet. In Homo sapiens, there exist two phosphatidylethanolamine biosynthesis pathways. In the visualization, all enzymes that are dark green in colour are membrane-localized. The first pathway synthesizes phosphatidylethanolamine from ethanolamine via the Kennedy pathway. First, the cytosol-localized enzyme choline/ethanolamine kinase catalyzes the conversion of choline into phosphocholine. Second, choline-phosphate cytidylyltransferase, localized to the endoplasmic reticulum membrane, catalyzes the conversion of phosphocholine to CDP-choline. Last, choline/ethanolaminephosphotransferase catalyzes phosphatidylcholine biosynthesis from CDP-choline. It requires either magnesium or manganese ions as cofactors. Phosphatidylethanolamine is also synthesized from phosphatidylserine at the mitochondrial inner membrane by phosphatidylserine decarboxylase. Phosphatidylserine, itself, is synthesized using a base-exchange reaction with phosphatidylcholine. This reaction is catalyzed by phosphatidylserine synthase which is located in the endoplasmic reticulum membrane.

Proteins:
Choline/ethanolamine kinase (CHKB, Q9Y259); Ethanolamine-phosphate cytidylyltransferase (PCYT2, Q99447); PhosphatidylSerine SYnthase; Choline/EthanolaminePhosphoTransferase

Genes in the diagram:
CHKA, PTDSS1, PISD, CEPT1

Metabolites:
Adenosine diphosphate; Adenosine triphosphate; Carbon dioxide; CDP-ethanolamine; Choline; Cytidine monophosphate; Cytidine triphosphate; Ethanolamine; Hydrogen Ion; L-Serine; O-Phosphoethanolamine; Phosphatidylcholine; Pyrophosphate

Reactions among these elements:
1. Ethanolamine + Adenosine triphosphate => O-Phosphoethanolamine + Adenosine diphosphate + Hydrogen Ion; catalyst: Choline/ethanolamine kinase (CHKA)
2. Cytidine triphosphate + O-Phosphoethanolamine => Pyrophosphate + CDP-ethanolamine; catalyst: Ethanolamine-phosphate cytidylyltransferase (PCYT2)

References:
PMID 22791820, PMID 10893425, PMID 19915674, PMID 1618328, PMID 16554811, PMID 15489334, PMID 9083101, PMID 14702039